EMBL GEMs Desulfovibrio piger: Vitamins and Cofactor Biosynthesis
Organism: Desulfovibrio piger
10 reactions and 8 genes.
The model file names no subsystems; reactions are grouped by the subsystem or pathway that their identifiers have in BiGG, VMH, KEGG or MetaCyc, so a group may be only a fragment of its pathway.

reaction | equation | compartment | EC | gene rule | PMID
FUTS: Futalosine synthase | Chorismate + H+ + IMP + Phosphoenolpyruvate -> CO2 + 2 Phosphate + Pyruvate + Futalosine | cytosol | - | WP_072337333.1 | -
FUTH: Futalosine hydrolase | H2O + Futalosine -> Hypoxanthine + De-hypoxanthine futalosine | cytosol | 3.2.2.26 | - | -
DHXFUTC: Dehypoxanthinylfutalosine cyclase | 2 S-Adenosyl-L-methionine + 2 Flavodoxin reduced + De-hypoxanthine futalosine -> 2 5'-Deoxyadenosine + 2 Flavodoxin semi oxidized + 2 L-Methionine + Cyclic de-hypoxanthine futalosine | cytosol | - | WP_072337337.1 or WP_072337339.1 | -
DHNAS: 1,4-dihydroxy-6-naphthoate synthase | Cyclic de-hypoxanthine futalosine -> 1,4-Dihydroxy-2-naphthoate + D-Glyceraldehyde | cytosol | - | WP_083575408.1 | -
HMPK2: Hydroxymethylpyrimidine kinase (CTP) | 4-Amino-5-hydroxymethyl-2-methylpyrimidine + CTP -> 4-Amino-2-methyl-5-phosphomethylpyrimidine + CDP + H+ | cytosol | - | WP_072334971.1 | -
HMPK3: Hydroxymethylpyrimidine kinase (UTP) | 4-Amino-5-hydroxymethyl-2-methylpyrimidine + UTP -> 4-Amino-2-methyl-5-phosphomethylpyrimidine + H+ + UDP | cytosol | - | WP_072334971.1 | -
HMPK4: Hydroxymethylpyrimidine kinase (GTP) | 4-Amino-5-hydroxymethyl-2-methylpyrimidine + GTP -> 4-Amino-2-methyl-5-phosphomethylpyrimidine + GDP + H+ | cytosol | - | WP_072334971.1 | -
PPNCL: Phosphopantothenate-cysteine ligase | D-4'-Phosphopantothenate + CTP + L-Cysteine -> N-((R)-4-Phosphopantothenoyl)-L-cysteine + CDP + H+ + Phosphate | cytosol | 6.3.2.5 | WP_072336236.1 | -
CPPPGOAN2: Oxygen Independent coproporphyrinogen-III oxidase | 2 S-Adenosyl-L-methionine + Coproporphyrinogen III + 2 NADPH + 2 Ferredoxin (oxidized form 4:2) -> 2 CO2 + 2 5'-Deoxyadenosine + 2 H+ + 2 L-Methionine + 2 NADP+ + Protoporphyrinogen IX + 2 Ferredoxin (reduced form 4:2) | cytosol | - | WP_072336151.1 | -
MECDPDH4: 2C-methyl-D-erythritol 2,4 cyclodiphosphate dehydratase | 2-C-methyl-D-erythritol 2,4-cyclodiphosphate + H+ + Ferredoxin (reduced form 4:2) -> 1-hydroxy-2-methyl-2-(E)-butenyl 4-diphosphate + H2O + Ferredoxin (oxidized form 4:2) | cytosol | - | WP_072332702.1 | -

Genes: WP_072336151.1, WP_083575408.1, WP_072337337.1, WP_072337339.1, WP_072337333.1, WP_072334971.1, WP_072332702.1, WP_072336236.1